Pentose and glucuronate interconversions - Pseudoalteromonas sp. APM04
KEGG pathway psad00040
Organism: Pseudoalteromonas sp. APM04 (Prokaryotes > Bacteria > other Gammaproteobacteria > Pseudoalteromonas)
Genes are placed on KEGG's reference pathway by orthology. The organism may not use every step.
Only part of this genome's gene assignments is listed here.
Class: Metabolism > Carbohydrate metabolism

Reactions
D-Xylulose <=> D-Xylulose 5-phosphate. ATP + D-Xylulose <=> ADP + D-Xylulose 5-phosphate (R01639, EC 2.7.1.17). Catalysed by xylulokinase: xylB (MTP24_09165).
